SRR9275238.asm1 (Gibbons-Lab/2021_microbiome_course_data): Alternate Carbon Metabolism
Organism: an organism or community that the file does not name
109 reactions and 77 genes.
The model file names no subsystems; reactions are grouped by the subsystem or pathway that their identifiers have in BiGG, VMH, KEGG or MetaCyc, so a group may be only a fragment of its pathway.

reaction | equation | compartment | EC | gene rule | PMID
12PPDt: S-Propane-1,2-diol facilitated transport | (S)-Propane-1,2-diol [extracellular space] <=> (S)-Propane-1,2-diol [cytosol] | several | - | k141_0_59 | -
LCARS: Lacaldehyde reductase (S-propane-1,2-diol forming) | H+ + L-Lactaldehyde + NADH <=> (S)-Propane-1,2-diol + NAD+ | cytosol | 1.1.1.77 | k141_43_15 or k141_44_102 or k141_5_1 or k141_8_41 | -
13PPDH2: 1,3-propanediol dehydrogenase | 3-Hydroxypropanal + H+ + NADPH <=> 1,3-Propanediol + NADP+ | cytosol | - | k141_43_15 | -
2DDARAA: 2-dehydro-3-deoxy-D-arabinonate Aldolase | 2-dehydro-3-deoxy-D-arabinonate <=> Glycolaldehyde + Pyruvate | cytosol | - | k141_45_72 | -
2DGLCNRx: 2-dehydro-D-gluconate reductase (NADH) | 2-Dehydro-D-gluconate + H+ + NADH => D-Gluconate + NAD+ | cytosol | - | k141_46_66 | -
5DKGR: 5-keto-D-gluconate 5-reductase | D-Gluconate + NAD+ <=> 5-Dehydro-D-gluconate + H+ + NADH | cytosol | - | k141_32_6 | -
5DGLCNR: 5-dehydro-D-gluconate reductase | 5-Dehydro-D-gluconate + H+ + NADPH => D-Gluconate + NADP+ | cytosol | 1.1.1.69 | k141_32_6 | -
GNK: Gluconokinase | ATP + D-Gluconate => 6-Phospho-D-gluconate + ADP + H+ | cytosol | 2.7.1.12 | k141_0_216 or k141_55_55 | -
GNP: Phosphogluconate phosphatase | 6-Phospho-D-gluconate + H2O => D-Gluconate + Phosphate | cytosol | - | k141_50_41 | -
IDOND: L-idonate 5-dehydrogenase | 5-Dehydro-D-gluconate + H+ + NADH <=> L-Idonate + NAD+ | cytosol | 1.1.1.264, 1.1.1.366 | - | -
2DGLCNRy: 2-dehydro-D-gluconate reductase (NADPH) | 2-Dehydro-D-gluconate + H+ + NADPH => D-Gluconate + NADP+ | cytosol | 1.1.1.215 | k141_46_66 | -
ACM6PH: N-acetylmuramate 6-phosphate hydrolase | N-acetylmuramate 6-phosphate + H2O => N-Acetyl-D-glucosamine 6-phosphate + D-Lactate | cytosol | 4.2.1.126 | - | -
AGDC: N-acetylglucosamine-6-phosphate deacetylase | N-Acetyl-D-glucosamine 6-phosphate + H2O => Acetate + D-Glucosamine 6-phosphate | cytosol | 3.5.1.25 | k141_14_83 | -
G6PDA: Glucosamine-6-phosphate deaminase | D-Glucosamine 6-phosphate + H2O => D-Fructose 6-phosphate + Ammonium | cytosol | 3.5.99.6 | k141_14_84 | -
F6PP: D-fructose 6-phosphate phosphatase | D-Fructose 6-phosphate + H2O => D-Fructose + Phosphate | cytosol | - | k141_12_47 | -
HEX7: Hexokinase (D-fructose:ATP) | ATP + D-Fructose => ADP + D-Fructose 6-phosphate + H+ | cytosol | 2.7.1.1, 2.7.1.4 | k141_14_86 or k141_14_88 or k141_40_7 or k141_43_18 or k141_56_3 | -
M1PD: Mannitol-1-phosphate 5-dehydrogenase | D-Mannitol 1-phosphate + NAD+ <=> D-Fructose 6-phosphate + H+ + NADH | cytosol | 1.1.1.17 | - | -
MAN6PI: Mannose-6-phosphate isomerase | D-Mannose 6-phosphate <=> D-Fructose 6-phosphate | cytosol | 5.3.1.8 | k141_48_4 or k141_53_16 | -
SBTPD: Sorbitol-6-phosphate dehydrogenase | NAD+ + D-Sorbitol 6-phosphate <=> D-Fructose 6-phosphate + H+ + NADH | cytosol | 1.1.1.140 | - | -
XYLI2: Xylose isomerase | D-Glucose <=> D-Fructose | cytosol | 5.3.1.5 | k141_61_33 | -
AMANAPEr: N-acetylmannosamine 6-phosphate epimerase | N-Acetyl-D-mannosamine 6-phosphate <=> N-Acetyl-D-glucosamine 6-phosphate | cytosol | 5.1.3.9 | - | -
ACNML: N-Acetylneuraminate lyase | N-Acetylneuraminate => N-Acetyl-D-mannosamine + Pyruvate | cytosol | 4.1.3.3 | k141_45_72 | -
AMANK: N-acetyl-D-mannosamine kinase | N-Acetyl-D-mannosamine + ATP => N-Acetyl-D-mannosamine 6-phosphate + ADP + H+ | cytosol | 2.7.1.60 | k141_56_1 or k141_61_27 | -
ADNUC: Adenosine hydrolase | Adenosine + H2O => Adenine + D-Ribose | cytosol | 3.2.2.1, 3.2.2.7, 3.2.2.8 | k141_0_172 or k141_43_17 | -
RBK: Ribokinase | ATP + D-Ribose => ADP + H+ + Alpha-D-Ribose 5-phosphate | cytosol | 2.7.1.15 | k141_40_7 or k141_43_14 or k141_43_24 | -
PPM: Phosphopentomutase | Alpha-D-Ribose 1-phosphate <=> Alpha-D-Ribose 5-phosphate | cytosol | 5.4.2.2, 5.4.2.7 | k141_44_47 or k141_45_78 | -
R5PP: Ribose 5-phosphate phosphatase | H2O + Alpha-D-Ribose 5-phosphate => Phosphate + D-Ribose | cytosol | - | k141_12_47 | -
ALCD1: Alcohol dehydrogenase (methanol) | Methanol + NAD+ <=> Formaldehyde + H+ + NADH | cytosol | 1.1.1.244 | k141_44_102 or k141_5_1 | -
ALCD4: Alcohol dehydrogenase (butanol) | Butanol + NAD+ <=> Butanal + H+ + NADH | cytosol | 1.1.1.- | k141_44_98 or k141_5_1 | -
ALDD4: Aldehyde dehydrogenase (butanal, NAD) | Butanal + H2O + NAD+ => Butyrate (n-C4:0) + 2 H+ + NADH | cytosol | - | k141_8_41 | -
ALDD19xr: Aldehyde dehydrogenase (phenylacetaldehyde, NAD) | H2O + NAD+ + Phenylacetaldehyde <=> 2 H+ + NADH + Phenylacetic acid | cytosol | 1.2.1.39, 1.2.1.5 | k141_8_41 | -
ALDD3y: Aldehyde dehydrogenase (propanal, NADP) | H2O + NADP+ + Propanal => 2 H+ + NADPH + Propionate (n-C3:0) | cytosol | - | k141_43_15 | -
PPAKr: Propionate kinase | ADP + Propanoyl phosphate <=> ATP + Propionate (n-C3:0) | cytosol | 2.7.2.15 | k141_60_71 | -
ARAI: L-arabinose isomerase | L-Arabinose <=> L-Ribulose | cytosol | 5.3.1.4, 5.3.1.5 | k141_0_218 | -
RBK_L1: L-ribulokinase (L-ribulose) | ATP + L-Ribulose => ADP + H+ + L-Ribulose 5-phosphate | cytosol | 2.7.1.16 | k141_0_216 or k141_36_37 | -
RBP4E: L-ribulose-phosphate 4-epimerase | L-Ribulose 5-phosphate <=> D-Xylulose 5-phosphate | cytosol | 5.1.3.4 | k141_0_217 or k141_26_20 | -
ASCBPL: L-ascorbate 6-phosphate lactonase | L-ascorbate-6-phosphate + H2O => 3-keto-L-gulonate-6-phosphate + H+ | cytosol | 3.1.1.- | - | -
KG6PDC: 3-keto-L-gulonate 6-phosphate decarboxylase | 3-keto-L-gulonate-6-phosphate + H+ => CO2 + L-Xylulose 5-phosphate | cytosol | 4.1.1.85 | - | -
X5PL3E: L-xylulose 5-phosphate 3-epimerase | L-Xylulose 5-phosphate => L-Ribulose 5-phosphate | cytosol | 5.-.-.-, 5.1.3.22 | - | -
BGLA1: 6-phospho-beta-glucosidase | 6-Phospho-beta-D-glucosyl-(1,4)-D-glucose + H2O => D-Glucose 6-phosphate + D-Glucose | cytosol | - | - | -
PGMT: Phosphoglucomutase | D-Glucose 1-phosphate <=> D-Glucose 6-phosphate | cytosol | 5.4.2.2, 5.4.2.5, 5.4.2.8 | k141_44_47 or k141_45_78 | -
CDGUNPD: 3,5-cyclic-nucleotide phosphodiesterase | Cyclic diguanosine monophosphate + H2O => 5-Phosphoguanylyl(3->5)guanosine + H+ | cytosol | - | k141_46_34 | -
CYTDH: Cytidine hydrolase | Cytidine + H2O => Cytosine + D-Ribose | cytosol | 3.2.2.3, 3.2.2.8 | k141_43_17 | -
DC6PH: Diacetylchitobiose-6-phosphate hydrolase | Diacetylchitobiose-6-phosphate + H2O => N-Acetyl-D-glucosamine 6-phosphate + N-Acetyl-D-glucosamine | cytosol | - | - | -
DKGLCNR1: 2,5-diketo-D-gluconate reductase | 2,5-diketo-D-gluconate + H+ + NADPH => 2-Dehydro-L-gulonate + NADP+ | cytosol | - | k141_36_38 or k141_45_10 | -
2DGULRx: 2-dehydro-L-gulonate reductase (NADH) | 2-Dehydro-L-gulonate + H+ + NADH => L-Idonate + NAD+ | cytosol | - | k141_46_66 | -
2DGULRy: 2-dehydro-L-gulonate reductase (NADPH) | 2-Dehydro-L-gulonate + H+ + NADPH => L-Idonate + NADP+ | cytosol | - | k141_46_66 | -
DKGLCNR2x: 2,5-diketo-D-gluconate reductase (NADH) | 2,5-diketo-D-gluconate + H+ + NADH => 5-Dehydro-D-gluconate + NAD+ | cytosol | - | k141_46_66 | -
DKGLCNR2y: 2,5-diketo-D-gluconate reductase (NADPH) | 2,5-diketo-D-gluconate + H+ + NADPH => 5-Dehydro-D-gluconate + NADP+ | cytosol | 1.1.1.215 | k141_46_66 | -
DRBK: Deoxyribokinase | ATP + Deoxyribose => 2-Deoxy-D-ribose 5-phosphate + ADP + H+ | cytosol | 2.7.1.15 | k141_40_7 or k141_43_14 or k141_43_24 | -
DRPA: Deoxyribose-phosphate aldolase | 2-Deoxy-D-ribose 5-phosphate => Acetaldehyde + Glyceraldehyde 3-phosphate | cytosol | 4.1.2.4 | - | -
ALDD2x: Aldehyde dehydrogenase (acetaldehyde, NAD) | Acetaldehyde + H2O + NAD+ => Acetate + 2 H+ + NADH | cytosol | 1.2.1.3, 1.2.1.5 | k141_8_41 | -
ALDD2y: Aldehyde dehydrogenase (acetaldehyde, NADP) | Acetaldehyde + H2O + NADP+ => Acetate + 2 H+ + NADPH | cytosol | 1.2.1.-, 1.2.1.4, 1.2.1.5 | k141_43_15 or k141_8_41 | -
GAPP: Glyceraldehyde-3-phosphate phosphatase | Glyceraldehyde 3-phosphate + H2O => D-Glyceraldehyde + Phosphate | cytosol | - | k141_12_47 | -
ALCD19: Alcohol dehydrogenase (glycerol) | D-Glyceraldehyde + H+ + NADH <=> Glycerol + NAD+ | cytosol | 1.1.1.21, 1.1.1.72 | k141_43_15 or k141_44_102 or k141_44_98 or k141_5_1 or k141_8_5 | -
GLYCDx: Glycerol dehydrogenase | Glycerol + NAD+ => Dihydroxyacetone + H+ + NADH | cytosol | 1.1.1.6 | k141_43_15 | -
DHAPT: Dihydroxyacetone phosphotransferase | Dihydroxyacetone + Phosphoenolpyruvate => Dihydroxyacetone phosphate + Pyruvate | cytosol | 2.7.1.121 | k141_0_58 or (k141_0_57 and k141_0_58) | -
ALKP: Alkaline phosphatase | Dihydroxyacetone phosphate + H2O => Dihydroxyacetone + Phosphate | cytosol | 3.1.3.1, 3.1.3.2 | k141_46_9 | -
FCLPA: L-fuculose 1-phosphate aldolase | L-Fuculose 1-phosphate <=> Dihydroxyacetone phosphate + L-Lactaldehyde | cytosol | 4.1.2.17 | k141_0_217 | -
G3PD2: Glycerol-3-phosphate dehydrogenase (NADP) | Glycerol 3-phosphate + NADP+ <=> Dihydroxyacetone phosphate + H+ + NADPH | cytosol | 1.1.1.94 | k141_0_128 | -
LCADi: Lactaldehyde dehydrogenase | H2O + L-Lactaldehyde + NAD+ => 2 H+ + L-Lactate + NADH | cytosol | 1.2.1.22 | k141_8_41 | -
GLYK: Glycerol kinase | ATP + Glycerol => ADP + Glycerol 3-phosphate + H+ | cytosol | 2.7.1.30 | k141_36_37 | -
F1PP: D-fructose 1-phosphate phosphatase | D-Fructose 1-phosphate + H2O => D-Fructose + Phosphate | cytosol | - | k141_12_47 | -
FFSD: Beta-fructofuranosidase | H2O + Sucrose 6-phosphate => D-Fructose + D-Glucose 6-phosphate | cytosol | 3.2.1.26 | k141_21_26 | -
GALS3: A-galactosidase (melibiose) | H2O + Melibiose => D-Galactose + D-Glucose | cytosol | 3.2.1.22 | k141_55_43 or k141_7_14 | -
GALKr: Galactokinase | ATP + D-Galactose <=> ADP + Alpha-D-Galactose 1-phosphate + H+ | cytosol | 2.7.1.6 | k141_45_52 | -
UGLT: UDPglucose--hexose-1-phosphate uridylyltransferase | Alpha-D-Galactose 1-phosphate + UDPglucose <=> D-Glucose 1-phosphate + UDPgalactose | cytosol | 2.7.7.12 | k141_45_51 | -
MLTP1: Maltodextrin phosphorylase (maltopentaose) | Maltopentaose + Phosphate <=> D-Glucose 1-phosphate + Maltotetraose | cytosol | 2.4.1.1 | k141_55_32 | -
MLTP2: Maltodextrin phosphorylase (maltohexaose) | Maltohexaose + Phosphate <=> D-Glucose 1-phosphate + Maltopentaose | cytosol | 2.4.1.1 | k141_55_32 | -
MLTP3: Maltodextrin phosphorylase (maltoheptaose) | Maltoheptaose + Phosphate <=> D-Glucose 1-phosphate + Maltohexaose | cytosol | 2.4.1.1 | k141_55_32 | -
AMALT4: Amylomaltase (maltohexaose) | Maltose + Maltohexaose => D-Glucose + Maltoheptaose | cytosol | 2.4.1.25 | k141_44_110 or k141_50_56 | -
MLTG5: Maltodextrin glucosidase (maltoheptaose) | H2O + Maltoheptaose => D-Glucose + Maltohexaose | cytosol | 3.2.1.20 | k141_13_3 or k141_4_8 or k141_7_14 | -
MLTG4: Maltodextrin glucosidase (maltohexaose) | H2O + Maltohexaose => D-Glucose + Maltopentaose | cytosol | 3.2.1.20 | k141_13_3 or k141_4_8 or k141_7_14 | -
AMALT3: Amylomaltase (maltopentaose) | Maltose + Maltopentaose => D-Glucose + Maltohexaose | cytosol | 2.4.1.25 | k141_44_110 or k141_50_56 | -
MLTG3: Maltodextrin glucosidase (maltopentaose) | H2O + Maltopentaose => D-Glucose + Maltotetraose | cytosol | 3.2.1.20, 3.2.1.74 | k141_13_3 or k141_4_8 or k141_7_14 | -
AMALT2: Amylomaltase (maltotetraose) | Maltose + Maltotetraose => D-Glucose + Maltopentaose | cytosol | 2.4.1.25 | k141_44_110 or k141_50_56 | -
MLTG2: Maltodextrin glucosidase (maltotetraose) | H2O + Maltotetraose => D-Glucose + Maltotriose | cytosol | - | k141_13_3 or k141_4_8 or k141_7_14 | -
AMALT1: Amylomaltase (maltotriose) | Maltose + Maltotriose => D-Glucose + Maltotetraose | cytosol | 2.4.1.25 | k141_44_110 or k141_50_56 | -
MLTG1: Maltodextrin glucosidase (maltotriose) | H2O + Maltotriose => D-Glucose + Maltose | cytosol | 3.2.1.20 | k141_13_3 or k141_4_8 or k141_7_14 | -
MTI: Maltose trehalose isomerase | Trehalose <=> Maltose | cytosol | 5.4.99.16 | k141_13_3 or k141_13_5 or k141_50_58 | -
UDPG4E: UDPglucose 4-epimerase | UDPglucose <=> UDPgalactose | cytosol | 5.1.3.2 | k141_44_3 or k141_44_30 | -
GLTPD: Galactitol-1-phosphate dehydrogenase | Galactitol 1-phosphate + NAD+ <=> H+ + NADH + D-Tagatose 6-phosphate | cytosol | 1.1.1.251 | k141_44_106 or k141_8_5 | -
HADPCOADH3: 3-hydroxyadipyl-CoA dehydrogenase (NAD+) | (3S)-3-Hydroxyadipyl-CoA + NAD+ <=> H+ + NADH + 3-Oxoadipyl-CoA | cytosol | 1.1.1.157, 1.1.1.35 | k141_7_15 | -
HPYRRx: Hydroxypyruvate reductase (NADH) | H+ + Hydroxypyruvate + NADH => (R)-Glycerate + NAD+ | cytosol | 1.1.1.26, 1.1.1.29, 1.1.1.81 | k141_36_17 or k141_36_22 or k141_44_113 or k141_46_66 | -
HPYRRy: Hydroxypyruvate reductase (NADPH) | H+ + Hydroxypyruvate + NADPH => (R)-Glycerate + NADP+ | cytosol | 1.1.1.79, 1.1.1.81 | k141_36_17 or k141_46_66 | -
LACZ: B-galactosidase | H2O + Lactose => D-Galactose + D-Glucose | cytosol | 3.2.1.108, 3.2.1.23 | k141_43_28 or k141_45_96 or k141_60_76 | -
LACZpp: B-galactosidase | H2O + Lactose => D-Galactose + D-Glucose | periplasm | 3.2.1.108, 3.2.1.23 | k141_43_31 | -
MALDDH: Malate decarboxylating oxidoreductase (decarboxylating) | D-Malate + NAD+ => CO2 + NADH + Pyruvate | cytosol | 1.1.1.83 | k141_45_44 | -
MBCOAi: 3-Methylbutanoyl-CoA:(acceptor) 2,3-oxidoreductase | FAD + Isovaleryl-CoA <=> 3-Methylbut-2-enoyl-CoA + FADH2 | cytosol | 1.3.8.4, 1.3.8.7, 1.3.99.10 | - | -
MCITD: 2-methylcitrate dehydratase | 2-Methylcitrate => Cis-2-Methylaconitate + H2O | cytosol | 4.2.1.79 | - | -
MICITDr: 2-methylisocitrate dehydratase | Cis-2-Methylaconitate + H2O <=> Methylisocitrate | cytosol | 4.2.1.99 | k141_14_32 | -
MMCD: Methylmalonyl-CoA decarboxylase | H+ + (S)-Methylmalonyl-CoA => CO2 + Propanoyl-CoA | cytosol | 4.1.1.41, 4.1.1.9 | k141_54_4 | -
PTA2: Phosphate acetyltransferase | Phosphate + Propanoyl-CoA => CoA + Propanoyl phosphate | cytosol | 2.3.1.222, 2.3.1.8 | k141_60_70 | -
OBTFL: 2-Oxobutanoate formate lyase | 2-Oxobutanoate + CoA => Formate + Propanoyl-CoA | cytosol | 2.3.1.54 | k141_60_45 or (k141_60_44 and k141_60_45) | -
PGLYCP: Phosphoglycolate phosphatase | 2-Phosphoglycolate + H2O => Glycolate + Phosphate | cytosol | 3.1.3.18 | k141_43_16 or k141_50_41 | -
PMANM: Phosphomannomutase | D-Mannose 1-phosphate <=> D-Mannose 6-phosphate | cytosol | 5.4.2.8 | k141_44_47 or k141_45_78 or k141_53_16 | -
MN6PP: Mannose 6-phosphate phosphatase | H2O + D-Mannose 6-phosphate => D-Mannose + Phosphate | cytosol | - | k141_12_47 | -
HEX4: Hexokinase (D-mannose:ATP) | ATP + D-Mannose => ADP + H+ + D-Mannose 6-phosphate | cytosol | 2.7.1.1, 2.7.1.7 | k141_14_86 or k141_56_1 | -
PPDOy: Propane-1,2-diol:NADP+ 1-oxidoreductase | H+ + D-Lactaldehyde + NADPH => (R)-Propane-1,2-diol + NADP+ | cytosol | 1.1.1 | k141_36_38 | -
RU5PP: Ribulose-5-Phosphate Phosphatase | H2O + D-Ribulose 5-phosphate => Phosphate + D-Ribulose | cytosol | - | k141_12_47 | -
SUCR: Sucrose hydrolyzing enzyme | H2O + Sucrose => D-Fructose + D-Glucose | cytosol | 2.4.1.10, 2.4.1.4, 2.4.1.9, 3.2.1.10, 3.2.1.20, 3.2.1.26, 3.2.1.48 | k141_13_3 or k141_21_26 | -
TRE6PH: Trehalose-6-phosphate hydrolase | H2O + Alpha,alpha'-Trehalose 6-phosphate => D-Glucose 6-phosphate + D-Glucose | cytosol | 3.2.1.122, 3.2.1.93 | k141_13_3 | -
URIH: Uridine hydrolase | H2O + Uridine => D-Ribose + Uracil | cytosol | 3.2.2.3 | k141_43_17 | -
XYLI1: Xylose isomerase | D-Xylose <=> D-Xylulose | cytosol | 5.3.1.5 | k141_61_33 | -
XYLK: Xylulokinase | ATP + D-Xylulose => ADP + H+ + D-Xylulose 5-phosphate | cytosol | 2.7.1.17 | k141_0_216 or k141_36_37 or k141_61_28 | -
GGGABADr: Gamma-glutamyl-gamma aminobutyric acid dehydrogenase | Gamma-glutamyl-gamma-butyraldehyde + H2O + NADP+ <=> Gamma-glutamyl-gamma aminobutyric acid + 2 H+ + NADPH | cytosol | 1.2.1.- | - | -
GGGABAH: Gamma-glutamyl-gamma-aminobutyric acid hydrolase | Gamma-glutamyl-gamma aminobutyric acid + H2O => 4-Aminobutanoate + L-Glutamate | cytosol | 3.5.1.94 | k141_0_219 | -
GGPTRCS: Gamma glutamyl putrescine synthase | ATP + L-Glutamate + Putrescine => ADP + Gamma-glutamyl-putrescine + H+ + Phosphate | cytosol | 6.3.1.11 | k141_36_28 | -
GGPTRCO: Gamma glutamyl putrescine oxidase | Gamma-glutamyl-putrescine + H2O + O2 => Gamma-glutamyl-gamma-butyraldehyde + Hydrogen peroxide + Ammonium | cytosol | - | - | -